Saccharomyces cerevisiae--839.6428285154577-971.6627611556756 (SandraCastilloPriego/CarveFungi): Alanine, aspartate and glutamate metabolism
Organism: Saccharomyces cerevisiae
20 reactions and 32 genes.
The model file names no subsystems; reactions are grouped by the subsystem or pathway that their identifiers have in BiGG, VMH, KEGG or MetaCyc, so a group may be only a fragment of its pathway.

1. L-Aspartate:2-oxoglutarate aminotransferase (2.6.1.1) (UF01196_X)
   L-glutamate + oxaloacetate(2-) <-> 2-oxoglutarate + L-aspartate  (peroxisome)
   KEGG R00355

2. L-Alanine:glyoxylate aminotransferase (2.6.1.44) (UF01222_C)
   L-alanine zwitterion + glyoxylate -> glycine zwitterion + pyruvate  (cytosol)
   Genes: NP_116623.1
   KEGG R00369

3. L-Alanine:glyoxylate aminotransferase (2.6.1.44) (UF01222_X)
   L-alanine zwitterion + glyoxylate -> glycine zwitterion + pyruvate  (peroxisome)
   KEGG R00369

4. succinate-semialdehyde:NADP+ oxidoreductase (1.2.1.16|1.2.1.79) (UF00473_C)
   H2O + NADP(3-) + succinicate semialdehyde(1-) -> 2 H+ + NADPH(4-) + succinate(2-)  (cytosol)
   Genes: NP_009560.1
   KEGG R00714

5. L-glutamate:NADP+ oxidoreductase (deaminating) (1.4.1.3|1.4.1.4|1.4.1.13) (UF00736_C)
   2-oxoglutarate + H+ + NADPH(4-) + ammonium -> L-glutamate + H2O + NADP(3-)  (cytosol)
   Genes: NP_015020.3 or NP_009339.1 or NP_010110.1
   KEGG R00248

6. L-Aspartate:2-oxoglutarate aminotransferase (2.6.1.1) (UF01196_C)
   L-glutamate + oxaloacetate(2-) <-> 2-oxoglutarate + L-aspartate  (cytosol)
   Genes: NP_013127.2
   KEGG R00355

7. L-glutamate:NAD+ oxidoreductase (transaminating) (1.4.1.14) (UF00726_C)
   2-oxoglutarate + L-glutamine zwitterion + H+ + NADH(2-) -> 2 L-glutamate + NAD(1-)  (cytosol)
   Genes: NP_010110.1
   KEGG R00093

8. L-glutamate 1-carboxy-lyase (4-aminobutanoate-forming) (4.1.1.15) (UF01881_C)
   L-glutamate -> 4-aminobutanoate + CO2  (cytosol)
   Genes: NP_013976.1
   KEGG R00261

9. 4-aminobutanoate:2-oxoglutarate aminotransferase (2.6.1.19) (UF01208_C)
   4-aminobutanoate + 2-oxoglutarate + H+ -> L-glutamate + succinicate semialdehyde(1-)  (cytosol)
   Genes: NP_011533.3
   KEGG R01648

10. L-Glutamate:ammonia ligase (ADP-forming) (6.3.1.2) (UF02356_C)
   ATP(4-) + L-glutamate + ammonium -> ADP(3-) + L-glutamine zwitterion + H+ + phosphate  (cytosol)
   Genes: NP_015360.2
   KEGG R00253

11. (1.4.1.13|1.4.7.1|3.5.1.2|3.5.1.38|4.3.3.6|6.3.4.2|6.3.5.2|6.3.5.4|6.3.5.5) (UF00725_C), EC 1.4.1.14, 4.3.2.10, 6.3.5.13
   L-glutamine zwitterion + H2O -> L-glutamate + ammonium  (cytosol)
   Genes: NP_013944.1 or NP_010110.1 or NP_012637.4 or NP_009514.1 or NP_012405.2 or NP_014066.1 or NP_116596.1 or NP_013814.1 or NP_013813.1 or NP_011640.1 or NP_015471.1
   KEGG R00256

12. L-glutamine:D-fructose-6-phosphate isomerase (deaminating) (2.6.1.16) (UF01204_C)
   beta-D-fructofuranose 6-phosphate(2-) + L-glutamine zwitterion -> alpha-D-glucosamine 6-phosphate + L-glutamate  (cytosol)
   Genes: NP_012818.1
   KEGG R00768

13. L-aspartate:L-glutamine amido-ligase (AMP-forming) (6.3.5.4) (UF02385_C)
   L-aspartate + ATP(4-) + L-glutamine zwitterion + H2O -> AMP(2-) + L-asparagine zwitterion + L-glutamate + H+ + diphosphate(3-)  (cytosol)
   Genes: NP_011640.1 or NP_015471.1
   KEGG R00578

14. L-asparagine amidohydrolase (3.5.1.1|3.5.1.38|3.5.5.4) (UF01754_C)
   L-asparagine zwitterion + H2O -> L-aspartate + ammonium  (cytosol)
   Genes: NP_013256.1 or NP_013259.1 or NP_013258.1 or NP_010607.3 or NP_013261.1 or NP_012102.1
   KEGG R00485

15. L-Citrulline:L-aspartate ligase (AMP-forming) (6.3.4.5) (UF02380_C)
   L-aspartate + ATP(4-) + L-citrulline zwitterion -> AMP(2-) + (N(omega)-L-arginino)succinate(1-) + H+ + diphosphate(3-)  (cytosol)
   Genes: NP_014583.2
   KEGG R01954

16. 2-(Nomega-L-arginino)succinate arginine-lyase (fumarate-forming) (4.3.2.1) (UF02136_C)
   (N(omega)-L-arginino)succinate(1-) <-> L-argininium + fumarate(2-)  (cytosol)
   Genes: NP_011882.1
   KEGG R01086

17. L-glutamate:NAD+ oxidoreductase (deaminating) (1.4.1.2|1.4.1.3) (UF00730_C)
   2-oxoglutarate + H+ + NADH(2-) + ammonium -> L-glutamate + H2O + NAD(1-)  (cytosol)
   Genes: NP_010066.1
   KEGG R00243

18. L-glutamate:NADP+ oxidoreductase (deaminating) (1.4.1.3|1.4.1.4|1.4.1.13) (UF00736_M)
   2-oxoglutarate + H+ + NADPH(4-) + ammonium -> L-glutamate + H2O + NADP(3-)  (mitochondrion)
   KEGG R00248

19. L-Aspartate:2-oxoglutarate aminotransferase (2.6.1.1) (UF01196_M)
   L-glutamate + oxaloacetate(2-) <-> 2-oxoglutarate + L-aspartate  (mitochondrion)
   Genes: NP_013243.1 or NP_012816.1
   KEGG R00355

20. L-Alanine:2-oxoglutarate aminotransferase (2.6.1.2) (UF01209_M)
   L-glutamate + pyruvate -> 2-oxoglutarate + L-alanine zwitterion  (mitochondrion)
   Genes: NP_013190.1
   KEGG R00258

Genes: NP_009560.1, NP_013944.1, NP_010110.1, NP_012637.4, NP_009514.1, NP_012405.2, NP_014066.1, NP_116596.1, NP_013814.1, NP_013813.1, NP_011640.1, NP_015471.1, NP_010066.1, NP_015020.3, NP_009339.1, NP_013127.2, NP_013243.1, NP_012816.1, NP_012818.1, NP_011533.3, NP_013190.1, NP_013256.1, NP_013259.1, NP_013258.1, NP_010607.3, NP_013261.1, NP_012102.1, NP_013976.1, NP_011882.1, NP_015360.2, NP_014583.2, NP_116623.1